genome5 (anttonalberdi/metadeep): superpathway of histidine, purine, and pyrimidine biosynthesis
Organism: an organism or community that the file does not name
4 reactions and 5 genes.
The model file names no subsystems; reactions are grouped by the subsystem or pathway that their identifiers have in BiGG, VMH, KEGG or MetaCyc, so a group may be only a fragment of its pathway.

1. UMP kinase (RXN-12002)
   ATP + UMP => ADP + UDP  (cytosol)
   Genes: (NODE_2_length_382724_cov_13.584793_18) or (NODE_1_length_395334_cov_14.366799_194)

2. ribose-phosphate diphosphokinase (PRPPSYN-RXN)
   D-ribose 5-phosphate + ATP <=> H+ + 5-phospho-α-D-ribose 1-diphosphate + AMP  (cytosol)
   Genes: NODE_19_length_172691_cov_13.064089_120

3. dihydroorotate dehydrogenase (RXN0-6491)
   a ubiquinone + (S)-dihydroorotate => a ubiquinol + orotate  (cytosol)
   Genes: NODE_2_length_382724_cov_13.584793_55

4. CTP synthetase (CTPSYN-RXN)
   ATP + UTP + L-glutamine + H2O => 2 H+ + ADP + phosphate + CTP + L-glutamate  (cytosol)
   Genes: NODE_2_length_382724_cov_13.584793_303